KBase model GCF_000355765.4: Valine, leucine and isoleucine biosynthesis
Organism: Nitrosospira lacus
8 reactions and 6 genes.
The model file names no subsystems; reactions are grouped by the subsystem or pathway that their identifiers have in BiGG, VMH, KEGG or MetaCyc, so a group may be only a fragment of its pathway.

1. acetyl-CoA:3-methyl-2-oxobutanoate C-acetyltransferase (thioester-hydrolysing, carboxymethyl-forming), EC 2.3.3.13, 4.1.3.12
   H2O + Acetyl-CoA + 3-Methyl-2-oxobutanoate → CoA + H+ + 2-Isopropylmalate  (cytosol)
   Genes: EBAPG3_RS04310
   KEGG R01213

2. 2-Isopropylmalate hydro-lyase, EC 4.2.1.33
   2-Isopropylmalate ⇌ H2O + 2-Isopropylmaleate  (cytosol)
   Genes: EBAPG3_RS07160 or EBAPG3_RS07150 or (EBAPG3_RS07160 and EBAPG3_RS07150)
   KEGG R03968

3. 3-Isopropylmalate hydro-lyase, EC 4.2.1.33
   3-Isopropylmalate ⇌ H2O + 2-Isopropylmaleate  (cytosol)
   Genes: EBAPG3_RS07160 or EBAPG3_RS07150 or (EBAPG3_RS07160 and EBAPG3_RS07150)
   KEGG R04001

4. (S)-2-Aceto-2-hydroxybutanoate:NADP+ oxidoreductase (isomerizing), EC 1.1.1.86, 5.4.99.3
   2-Aceto-2-hydroxybutanoate ⇌ (R)-3-Hydroxy-3-methyl-2-oxopentanoate  (cytosol)
   Genes: EBAPG3_RS04380
   KEGG R05069

5. (R)-2,3-Dihydroxy-3-methylpentanoate:NADP+ oxidoreductase (isomerizing), EC 1.1.1.86
   NADP + 2,3-Dihydroxy-3-methylvalerate ⇌ NADPH + H+ + (R)-3-Hydroxy-3-methyl-2-oxopentanoate  (cytosol)
   Genes: EBAPG3_RS04380
   KEGG R05068

6. 3-Isopropylmalate:NAD+ oxidoreductase, EC 1.1.1.85
   NAD + 3-Isopropylmalate ⇌ NADH + H+ + 2-isopropyl-3-oxosuccinate  (cytosol)
   Genes: EBAPG3_RS07165
   KEGG R04426

7. (R)-2,3-Dihydroxy-3-methylpentanoate hydro-lyase, EC 4.2.1.9
   2,3-Dihydroxy-3-methylvalerate → H2O + 3MOP  (cytosol)
   Genes: EBAPG3_RS03835
   KEGG R05070

8. (R)-2,3-Dihydroxy-3-methylbutanoate:NADP+ oxidoreductase (isomerizing), EC 1.1.1.86
   NADP + 2,3-Dihydroxy-isovalerate ⇌ NADPH + H+ + 2-Oxo-3-hydroxyisovalerate  (cytosol)
   Genes: EBAPG3_RS04380
   KEGG R04440

Genes: EBAPG3_RS04310, EBAPG3_RS04380, EBAPG3_RS07160, EBAPG3_RS07150, EBAPG3_RS07165, EBAPG3_RS03835